AGORA2 Acinetobacter baumannii AYE: Inositol phosphate metabolism
Organism: Acinetobacter baumannii AYE
3 reactions and 1 gene.

reaction | equation | compartment | EC | gene rule | PMID
MI1PP: Myo-Inositol 1-Phosphatase | H2O + 1D-myo-inositol 1-phosphate(2-) -> myo-inositol + phosphate | cytosol | 3.1.3.25 | ABAYE_RS02425 | -
MI3PP: Myo-Inositol 3-Phosphatase | H2O + 1D-myo-inositol 3-phosphate(2-) -> myo-inositol + phosphate | cytosol | 3.1.3.25 | ABAYE_RS02425 | -
MI4PP: Myo-Inositol 4-Phosphatase | H2O + 1D-myo-inositol 4-phosphate(2-) -> myo-inositol + phosphate | cytosol | 3.1.3.25 | ABAYE_RS02425 | -